One subsystem of AGORA2 Enterococcus faecium E1050, a genome-scale metabolic model of Enterococcus faecium E1050, version 2.01: 112 reactions and 21 genes.

reaction | equation | compartment | EC | gene rule | PMID
14-methyl-hexa-decanoyl-ACP[acyl-carrier-protein] transferase | 14-methyl-hexa-decanoyl-ACP + CoA <-> acyl carrier protein + fa12coa,Anteiso-C17:0 CoA Anteisoheptadecanoyl-CoA | cytosol | 2.3.1.180 | OGQ_RS04985 or OGQ_RS11985 | -
2-methylbutanoyl-CoA[acyl-carrier-protein] transferase | 2-methylbutanoyl-CoA(4-) + acyl carrier protein <-> 2-methylbutanoyl-ACP,2-methylbutyryl-ACP + CoA | cytosol | 2.3.1.180 | OGQ_RS04985 or OGQ_RS11985 | -
12-methyl-tetra-decanoyl-ACP[acyl-carrier-protein] transferase | 12-methyl-tetra-decanoyl-ACP + CoA <-> acyl carrier protein + fa4coa,Anteiso-C15:0 CoA Anteisopentadecanoyl-CoA | cytosol | 2.3.1.180 | OGQ_RS04985 or OGQ_RS11985 | -
2-methylpropionyl-CoA[acyl-carrier-protein] transferase | acyl carrier protein + isobutyryl-CoA(4-) <-> 2-methylpropionyl-ACP,isobutyryl-ACP + CoA | cytosol | 2.3.1.180 | OGQ_RS04985 or OGQ_RS11985 | -
14-methyl-pentadecanoyl-ACP[acyl-carrier-protein] transferase | 14-methyl-pentadecanoyl-ACP + CoA <-> acyl carrier protein + fa6coa,Iso-C16:0 CoA Isohexadecanoyl-CoA | cytosol | 2.3.1.180 | OGQ_RS11985 or OGQ_RS04985 | -
15-methyl-hexa-decanoyl-ACP[acyl-carrier-protein] transferase | 15-methyl-hexa-decanoyl-ACP + CoA <-> acyl carrier protein + fa11coa, Iso-C17:0 CoA Isoheptadecanoyl-CoA | cytosol | 2.3.1.180 | OGQ_RS11985 or OGQ_RS04985 | -
13-methyl-tetra-decanoyl-ACP[acyl-carrier-protein] transferase | 13-methyl-tetra-decanoyl-ACP + CoA <-> acyl carrier protein + fa3coa,Iso-C15:0 CoA Isopentadecanoyl-CoA | cytosol | 2.3.1.180 | OGQ_RS11985 or OGQ_RS04985 | -
12-methyl-tridecanoyl-ACP[acyl-carrier-protein] transferase | 12-methyl-tridecanoyl-ACP + CoA <-> acyl carrier protein + fa1coa,Iso-C14:0 CoA Isotetradecanoyl-CoA | cytosol | 2.3.1.180 | OGQ_RS11985 or OGQ_RS04985 | -
3-methylbutanoyl-CoA[acyl-carrier-protein] transferase | acyl carrier protein + Isovaleryl-CoA <-> 3-methylbutanoyl-ACP,isovaleryl-ACP + CoA | cytosol | 2.3.1.180 | OGQ_RS11985 or OGQ_RS04985 | -
hexadecanoyl-ACP[acyl-carrier-protein] transferase | CoA + Palmitoyl-ACP (n-C16:0ACP) <-> acyl carrier protein + Palmitoyl-CoA (n-C16:0CoA) | cytosol | 2.3.1.180 | OGQ_RS04985 or OGQ_RS11985 | -
stearyl-ACP[acyl-carrier-protein] transferase | CoA + Octadecanoyl-ACP (n-C18:0ACP) <-> acyl carrier protein + Stearoyl-CoA (n-C18:0CoA) | cytosol | 2.3.1.180 | OGQ_RS11985 or OGQ_RS04985 | -
tetradecanoyl-ACP[acyl-carrier-protein] transferase | CoA + Myristoyl-ACP (n-C14:0ACP) <-> acyl carrier protein + Tetradecanoyl-CoA (n-C14:0CoA) | cytosol | 2.3.1.180 | OGQ_RS11985 or OGQ_RS04985 | -
myristoyl-1-acylglycerol-3-phosphate O-acyltransferase | 1-tetradecanoyl-sn-glycerol 3-phosphate + Tetradecanoyl-CoA (n-C14:0CoA) -> CoA + 1,2-ditetradecanoyl-sn-glycerol 3-phosphate | cytosol | 2.3.1.51 | OGQ_RS14475 | -
CDP-diacylglycerol synthetase (n-C14:0) | CTP + H+ + 1,2-ditetradecanoyl-sn-glycerol 3-phosphate -> CDP-1,2-ditetradecanoylglycerol + Diphosphate | cytosol | 2.7.7.41 | OGQ_RS08175 | -
Phosphatidylglycerol synthase (n-C14:0) | CDP-1,2-ditetradecanoylglycerol + Glycerol 3-phosphate -> CMP + H+ + Phosphatidylglycerophosphate (ditetradecanoyl, n-C14:0) | cytosol | 2.7.8.5 | OGQ_RS05160 or OGQ_RS15175 | -
stearoyl-1-acylglycerol-3-phosphate O-acyltransferase | 1-octadecanoyl-sn-glycerol 3-phosphate + Stearoyl-CoA (n-C18:0CoA) -> CoA + 1,2-dioctadecanoyl-sn-glycerol 3-phosphate | cytosol | 2.3.1.51 | OGQ_RS14475 | -
CDP-diacylglycerol synthetase (n-C18:0) | CTP + H+ + 1,2-dioctadecanoyl-sn-glycerol 3-phosphate -> CDP-1,2-dioctadecanoylglycerol + Diphosphate | cytosol | 2.7.7.41 | OGQ_RS08175 | -
Phosphatidylglycerol synthase (n-C18:0) | CDP-1,2-dioctadecanoylglycerol + Glycerol 3-phosphate -> CMP + H+ + Phosphatidylglycerophosphate (dioctadecanoyl, n-C18:0) | cytosol | 2.7.8.5 | OGQ_RS15175 or OGQ_RS05160 | -
phosphatidylglycerol phosphate phosphatase (n-C18:0) | H2O + Phosphatidylglycerophosphate (dioctadecanoyl, n-C18:0) -> Phosphatidylglycerol (dioctadecanoyl, n-C18:0) + phosphate | cytosol | 3.1.3.27 | - | -
stearoyl-cardiolipin synthase | 2 Phosphatidylglycerol (dioctadecanoyl, n-C18:0) <-> cardiolipin (tetraoctadecanoyl, n-C18:0) + Glycerol | cytosol | 2.7.8.- | OGQ_RS07035 or OGQ_RS11290 | -
myristoyl-cardiolipin synthase | 2 Phosphatidylglycerol (ditetradecanoyl, n-C14:0) <-> cardiolipin (tetratetradecanoyl, n-C14:0) + Glycerol | cytosol | 2.7.8.- | OGQ_RS07035 or OGQ_RS11290 | -
palmitoyl-cardiolipin synthase | 2 Phosphatidylglycerol (dihexadecanoyl, n-C16:0) <-> cardiolipin (tetrahexadecanoyl, n-C16:0) + Glycerol | cytosol | 2.7.8.- | OGQ_RS11290 or OGQ_RS07035 | -
anteisopentadecanoyl-cardiolipin synthase | 2 Phosphatidylglycerol (12-methyl-tetradecanoyl, anteiso-C15) <-> cardiolipin (12-methyl-tetradecanoyl, anteiso-C15) + Glycerol | cytosol | 2.7.8.- | OGQ_RS11290 or OGQ_RS07035 | -
anteisoheptadecanoyl-cardiolipin synthase | 2 Phosphatidylglycerol (14-methyl-hexadecanoyl, anteiso-C17) <-> cardiolipin (14-methyl-hexadecanoyl, anteiso-C17) + Glycerol | cytosol | 2.7.8.- | OGQ_RS07035 or OGQ_RS11290 | -
isotetradecanoyl-cardiolipin synthase | 2 Phosphatidylglycerol (12-methyltridecanoyl, iso-C14) <-> cardiolipin (12-methyl-tridecanoyl, iso-C14) + Glycerol | cytosol | 2.7.8.- | OGQ_RS11290 or OGQ_RS07035 | -
isopentadecanoyl-cardiolipin synthase | 2 Phosphatidylglycerol (13-methyltetradecanoyl, iso-C15) <-> cardiolipin (13-methyl-tetradecanoyl, iso-C15) + Glycerol | cytosol | 2.7.8.- | OGQ_RS07035 or OGQ_RS11290 | -
isohexadecanoyl-cardiolipin synthase | 2 Phosphatidylglycerol (14-methylpentadecanoyl, iso-C16) <-> cardiolipin (14-methyl-pentadecanoyl, iso-C16) + Glycerol | cytosol | 2.7.8.- | OGQ_RS11290 or OGQ_RS07035 | -
isoheptadecanoyl-cardiolipin synthase | 2 Phosphatidylglycerol (15-methyl-hexadecanoyl, iso-C17) <-> cardiolipin (15-methyl-hexadecanoyl, iso-C17) + Glycerol | cytosol | 2.7.8.- | OGQ_RS07035 or OGQ_RS11290 | -
Glycerol dehydrogenase | Glycerol + NAD+ -> glycerone + H+ + NADH | cytosol | 1.1.1.6 | OGQ_RS13715 or OGQ_RS09210 | -
Glycerol Kinase | ATP + Glycerol -> ADP + Glycerol 3-phosphate + H+ | cytosol | 2.7.1.30 | OGQ_RS05140 | -
glycerol-3-phosphate acyltransferase (C12:0) | Dodecanoyl-ACP (n-C12:0ACP) + Glycerol 3-phosphate -> 1-acyl-sn-glycerol 3-phosphate(2-) + acyl carrier protein | cytosol | 2.3.1.15 | OGQ_RS10940 and OGQ_RS04060 | -
1-tetradecanoyl-sn-glycerol 3-phosphate O-acyltransferase (n-C12:0) | 1-acyl-sn-glycerol 3-phosphate(2-) + Dodecanoyl-ACP (n-C12:0ACP) -> acyl carrier protein + 1,2-didodecanoyl-sn-glycerol 3-phosphate | cytosol | 2.3.1.51 | OGQ_RS14475 | -
CDP-diacylglycerol synthetase (n-C12:0) | CTP + H+ + 1,2-didodecanoyl-sn-glycerol 3-phosphate -> CDP-1,2-didodecanoylglycerol + Diphosphate | cytosol | 2.7.7.41 | OGQ_RS08175 | -
Phosphatidylglycerol synthase (n-C12:0) | CDP-1,2-didodecanoylglycerol + Glycerol 3-phosphate -> CMP + H+ + Phosphatidylglycerophosphate (didodecanoyl, n-C12:0) | cytosol | 2.7.8.5 | OGQ_RS05160 or OGQ_RS15175 | -
glycerol-3-phosphate acyltransferase (C14:0) | Glycerol 3-phosphate + Myristoyl-ACP (n-C14:0ACP) -> 1-tetradecanoyl-sn-glycerol 3-phosphate + acyl carrier protein | cytosol | 2.3.1.15 | OGQ_RS04060 and OGQ_RS10940 | -
1-tetradecanoyl-sn-glycerol 3-phosphate O-acyltransferase (n-C14:0) | 1-tetradecanoyl-sn-glycerol 3-phosphate + Myristoyl-ACP (n-C14:0ACP) -> acyl carrier protein + 1,2-ditetradecanoyl-sn-glycerol 3-phosphate | cytosol | 2.3.1.51 | OGQ_RS14475 | -
glycerol-3-phosphate acyltransferase (C14:1) | Glycerol 3-phosphate + cis-tetradec-7-enoyl-[acyl-carrier protein] (n-C14:1) -> 1-tetradec-7-enoyl-sn-glycerol 3-phosphate + acyl carrier protein | cytosol | 2.3.1.15 | OGQ_RS04060 and OGQ_RS10940 | -
1-tetradec-7-enoyl-sn-glycerol 3-phosphate O-acyltransferase (n-C14:1) | 1-tetradec-7-enoyl-sn-glycerol 3-phosphate + cis-tetradec-7-enoyl-[acyl-carrier protein] (n-C14:1) -> acyl carrier protein + 1,2-ditetradec-7-enoyl-sn-glycerol 3-phosphate | cytosol | 2.3.1.51 | OGQ_RS14475 | -
CDP-diacylglycerol synthetase (n-C14:1) | CTP + H+ + 1,2-ditetradec-7-enoyl-sn-glycerol 3-phosphate -> CDP-1,2-ditetradec-7-enoylglycerol + Diphosphate | cytosol | 2.7.7.41 | OGQ_RS08175 | -
Phosphatidylglycerol synthase (n-C14:1) | CDP-1,2-ditetradec-7-enoylglycerol + Glycerol 3-phosphate -> CMP + H+ + Phosphatidylglycerophosphate (ditetradec-7-enoyl, n-C14:1) | cytosol | 2.7.8.5 | OGQ_RS15175 or OGQ_RS05160 | -
glycerol-3-phosphate acyltransferase (C16:0) | Glycerol 3-phosphate + Palmitoyl-ACP (n-C16:0ACP) -> 1-hexadecanoyl-sn-glycerol 3-phosphate + acyl carrier protein | cytosol | 2.3.1.15 | OGQ_RS04060 and OGQ_RS10940 | -
palmitoyl-1-acylglycerol-3-phosphate O-acyltransferase | 1-hexadecanoyl-sn-glycerol 3-phosphate + Palmitoyl-CoA (n-C16:0CoA) -> CoA + 1,2-dihexadecanoyl-sn-glycerol 3-phosphate | cytosol | 2.3.1.51 | OGQ_RS14475 | -
CDP-diacylglycerol synthetase (n-C16:0) | CTP + H+ + 1,2-dihexadecanoyl-sn-glycerol 3-phosphate -> CDP-1,2-dihexadecanoylglycerol + Diphosphate | cytosol | 2.7.7.41 | OGQ_RS08175 | -
Phosphatidylglycerol synthase (n-C16:0) | CDP-1,2-dihexadecanoylglycerol + Glycerol 3-phosphate -> CMP + H+ + Phosphatidylglycerophosphate (dihexadecanoyl, n-C16:0) | cytosol | 2.7.8.5 | OGQ_RS15175 or OGQ_RS05160 | -
1-hexadecanoyl-sn-glycerol 3-phosphate O-acyltransferase (n-C16:0) | 1-hexadecanoyl-sn-glycerol 3-phosphate + Palmitoyl-ACP (n-C16:0ACP) -> acyl carrier protein + 1,2-dihexadecanoyl-sn-glycerol 3-phosphate | cytosol | 2.3.1.51 | OGQ_RS14475 | -
glycerol-3-phosphate acyltransferase (C16:1) | Glycerol 3-phosphate + cis-hexadec-9-enoyl-[acyl-carrier protein] (n-C16:1) -> 1-hexadec-9-enoyl-sn-glycerol 3-phosphate + acyl carrier protein | cytosol | 2.3.1.15 | OGQ_RS10940 and OGQ_RS04060 | -
1-hexadec-7-enoyl-sn-glycerol 3-phosphate O-acyltransferase (n-C16:1) | 1-hexadec-9-enoyl-sn-glycerol 3-phosphate + cis-hexadec-9-enoyl-[acyl-carrier protein] (n-C16:1) -> acyl carrier protein + 1,2-dihexadec-9-enoyl-sn-glycerol 3-phosphate | cytosol | 2.3.1.51 | OGQ_RS14475 | -
CDP-diacylglycerol synthetase (n-C16:1) | CTP + H+ + 1,2-dihexadec-9-enoyl-sn-glycerol 3-phosphate -> CDP-1,2-dihexadec-9-enoylglycerol + Diphosphate | cytosol | 2.7.7.41 | OGQ_RS08175 | -
Phosphatidylglycerol synthase (n-C16:1) | CDP-1,2-dihexadec-9-enoylglycerol + Glycerol 3-phosphate -> CMP + H+ + Phosphatidylglycerophosphate (dihexadec-9-enoyl, n-C16:1) | cytosol | 2.7.8.5 | OGQ_RS05160 or OGQ_RS15175 | -
glycerol-3-phosphate acyltransferase (C18:0) | Glycerol 3-phosphate + Octadecanoyl-ACP (n-C18:0ACP) -> 1-octadecanoyl-sn-glycerol 3-phosphate + acyl carrier protein | cytosol | 2.3.1.15 | OGQ_RS04060 and OGQ_RS10940 | -
1-octadecanoyl-sn-glycerol 3-phosphate O-acyltransferase (n-C18:0) | 1-octadecanoyl-sn-glycerol 3-phosphate + Octadecanoyl-ACP (n-C18:0ACP) -> acyl carrier protein + 1,2-dioctadecanoyl-sn-glycerol 3-phosphate | cytosol | 2.3.1.51 | OGQ_RS14475 | -
glycerol-3-phosphate acyltransferase (C18:1) | Glycerol 3-phosphate + cis-octadec-11-enoyl-[acyl-carrier protein] (n-C18:1) -> 1-octadec-11-enoyl-sn-glycerol 3-phosphate + acyl carrier protein | cytosol | 2.3.1.15 | OGQ_RS10940 and OGQ_RS04060 | -
1-octadec-7-enoyl-sn-glycerol 3-phosphate O-acyltransferase (n-C18:1) | 1-octadec-11-enoyl-sn-glycerol 3-phosphate + cis-octadec-11-enoyl-[acyl-carrier protein] (n-C18:1) -> acyl carrier protein + 1,2-dioctadec-11-enoyl-sn-glycerol 3-phosphate | cytosol | 2.3.1.51 | OGQ_RS14475 | -
CDP-diacylglycerol synthetase (n-C18:1) | CTP + H+ + 1,2-dioctadec-11-enoyl-sn-glycerol 3-phosphate -> CDP-1,2-dioctadec-11-enoylglycerol + Diphosphate | cytosol | 2.7.7.41 | OGQ_RS08175 | -
Phosphatidylglycerol synthase (n-C18:1) | CDP-1,2-dioctadec-11-enoylglycerol + Glycerol 3-phosphate -> CMP + H+ + Phosphatidylglycerophosphate (dioctadec-11-enoyl, n-C18:1) | cytosol | 2.7.8.5 | OGQ_RS05160 or OGQ_RS15175 | -
anteisopentadecanoyl-glycerol-3-phosphate O-acyltransferase | fa4coa,Anteiso-C15:0 CoA Anteisopentadecanoyl-CoA + Glycerol 3-phosphate + H+ -> 1-anteisopentadecanoyl-sn-glycerol 3-phosphate (12-methyl-tetradecanoyl, anteiso-C15) + CoA | cytosol | 2.3.1.15 | OGQ_RS04060 and OGQ_RS10940 | -
anteisopentadecanoyl-1-acylglycerol-3-phosphate O-acyltransferase | 1-anteisopentadecanoyl-sn-glycerol 3-phosphate (12-methyl-tetradecanoyl, anteiso-C15) + fa4coa,Anteiso-C15:0 CoA Anteisopentadecanoyl-CoA -> CoA + H+ + 1,2-dianteisopentadecanoyl-sn-glycerol 3-phosphate (12-methyl-tetradecanoyl, anteiso-C15) | cytosol | 2.3.1.51 | OGQ_RS14475 | -
anteisopentadecanoyl-phosphatidate cytidylyltransferase | CTP + H+ + 1,2-dianteisopentadecanoyl-sn-glycerol 3-phosphate (12-methyl-tetradecanoyl, anteiso-C15) -> CDP-1,2-dianteisopentadecanoylglycerol (12-methyl-tetradecanoyl, anteiso-C15) + Diphosphate | cytosol | 2.7.7.41 | OGQ_RS08175 | -
anteisopentadecanoyl-CDPdiacylglycerolsn-glycerol-3-phosphate 3-phosphatidyltransferase | CDP-1,2-dianteisopentadecanoylglycerol (12-methyl-tetradecanoyl, anteiso-C15) + Glycerol 3-phosphate -> CMP + H+ + Phosphatidylglycerophosphate (12-methyl-tetradecanoyl, anteiso-C15) | cytosol | 2.7.8.5 | OGQ_RS15175 or OGQ_RS05160 | -
anteisoheptadecanoyl-glycerol-3-phosphate O-acyltransferase | fa12coa,Anteiso-C17:0 CoA Anteisoheptadecanoyl-CoA + Glycerol 3-phosphate -> 1-anteisoheptadecanoyl-sn-glycerol 3-phosphate (14-methyl-hexadecanoyl, anteiso-C17) + CoA | cytosol | 2.3.1.15 | OGQ_RS04060 and OGQ_RS10940 | -
anteisoheptadecanoyl-1-acylglycerol-3-phosphate O-acyltransferase | 1-anteisoheptadecanoyl-sn-glycerol 3-phosphate (14-methyl-hexadecanoyl, anteiso-C17) + fa12coa,Anteiso-C17:0 CoA Anteisoheptadecanoyl-CoA -> CoA + 1,2-dianteisoheptadecanoyl-sn-glycerol 3-phosphate (14-methyl-hexadecanoyl, anteiso-C17) | cytosol | 2.3.1.51 | OGQ_RS14475 | -
anteisoheptadecanoyl-phosphatidate cytidylyltransferase | CTP + H+ + 1,2-dianteisoheptadecanoyl-sn-glycerol 3-phosphate (14-methyl-hexadecanoyl, anteiso-C17) -> CDP-1,2-dianteisoheptadecanoylglycerol (14-methyl-hexadecanoyl, anteiso-C17) + Diphosphate | cytosol | 2.7.7.41 | OGQ_RS08175 | -
anteisoheptadecanoyl-CDPdiacylglycerolsn-glycerol-3-phosphate 3-phosphatidyltransferase | CDP-1,2-dianteisoheptadecanoylglycerol (14-methyl-hexadecanoyl, anteiso-C17) + Glycerol 3-phosphate -> CMP + H+ + Phosphatidylglycerophosphate (14-methyl-hexadecanoyl, anteiso-C17) | cytosol | 2.7.8.5 | OGQ_RS05160 or OGQ_RS15175 | -
anteisoheptadecanoyl-Phosphatidylglycerophosphate phosphohydrolase | H2O + Phosphatidylglycerophosphate (14-methyl-hexadecanoyl, anteiso-C17) -> Phosphatidylglycerol (14-methyl-hexadecanoyl, anteiso-C17) + phosphate | cytosol | 3.1.3.27 | - | -
anteisoheptadecanoyl-CDPdiacylglycerol-serine O-phosphatidyltransferase | CDP-1,2-dianteisoheptadecanoylglycerol (14-methyl-hexadecanoyl, anteiso-C17) + L-serine -> CMP + H+ + Phosphatidylserine (14-methyl-hexadecanoyl, anteiso-C17) | cytosol | 2.7.8.8 | - | -
anteisoheptadecanoyl-phosphatidylserine decarboxylase | H+ + Phosphatidylserine (14-methyl-hexadecanoyl, anteiso-C17) -> CO2 + Phosphatidylethanolamine (14-methyl-hexadecanoyl, anteiso-C17) | cytosol | 4.1.1.65 | - | -
anteisoheptadecanoyl-phosphatidic acid phosphatase | H2O + 1,2-dianteisoheptadecanoyl-sn-glycerol 3-phosphate (14-methyl-hexadecanoyl, anteiso-C17) -> 1,2-Dianteisoheptadecanoyl-sn-glycerol + phosphate | cytosol | 3.1.3.4 | - | -
anteisoheptadecanoyl-UDP-glucosyltransferase (monoglucosyl) | 1,2-Dianteisoheptadecanoyl-sn-glycerol + UDPglucose <-> H+ + Monoglucosyl-1,2 dianteisoheptadecanoylglycerol + UDP | cytosol | - | - | -
anteisoheptadecanoyl-UDP-glucosyltransferase (diglucosyl) | Monoglucosyl-1,2 dianteisoheptadecanoylglycerol + UDPglucose <-> Diglucosyl-1,2 dianteisoheptadecanoylglycerol + H+ + UDP | cytosol | - | - | -
anteisoheptadecanoyl-Diacylglycerol kinase | 1,2-Dianteisoheptadecanoyl-sn-glycerol + ATP -> ADP + H+ + 1,2-dianteisoheptadecanoyl-sn-glycerol 3-phosphate (14-methyl-hexadecanoyl, anteiso-C17) | cytosol | 2.7.1.107 | OGQ_RS07260 | -
isotetradecanoyl-glycerol-3-phosphate O-acyltransferase | Glycerol 3-phosphate + H+ + fa1coa,Iso-C14:0 CoA Isotetradecanoyl-CoA -> 1-isotetradecanoyl-sn-glycerol 3-phosphate (12-methyl-tridecanoyl, iso-C14) + CoA | cytosol | 2.3.1.15 | OGQ_RS04060 and OGQ_RS10940 | -
isotetradecanoyl-1-acylglycerol-3-phosphate O-acyltransferase | 1-isotetradecanoyl-sn-glycerol 3-phosphate (12-methyl-tridecanoyl, iso-C14) + fa1coa,Iso-C14:0 CoA Isotetradecanoyl-CoA -> CoA + H+ + 1,2-diisotetradecanoyl-sn-glycerol 3-phosphate (12-methyl-tridecanoyl, iso-C14) | cytosol | 2.3.1.51 | OGQ_RS14475 | -
isotetradecanoyl-phosphatidate cytidylyltransferase | CTP + H+ + 1,2-diisotetradecanoyl-sn-glycerol 3-phosphate (12-methyl-tridecanoyl, iso-C14) -> CDP-1,2-diisotetradecanoylglycerol (12-methyl-tridecanoyl, iso-C14) + Diphosphate | cytosol | 2.7.7.41 | OGQ_RS08175 | -
isotetradecanoyl-CDPdiacylglycerolsn-glycerol-3-phosphate 3-phosphatidyltransferase | CDP-1,2-diisotetradecanoylglycerol (12-methyl-tridecanoyl, iso-C14) + Glycerol 3-phosphate -> CMP + H+ + Phosphatidylglycerophosphate (12-methyltridecanoyl, iso-C14) | cytosol | 2.7.8.5 | OGQ_RS15175 or OGQ_RS05160 | -
isopentadecanoyl-glycerol-3-phosphate O-acyltransferase | Glycerol 3-phosphate + H+ + fa3coa,Iso-C15:0 CoA Isopentadecanoyl-CoA -> 1-isopentadecanoyl-sn-glycerol 3-phosphate (13-methyl-tetradecanoyl, iso-C15) + CoA | cytosol | 2.3.1.15 | OGQ_RS04060 and OGQ_RS10940 | -
isopentadecanoyl-1-acylglycerol-3-phosphate O-acyltransferase | 1-isopentadecanoyl-sn-glycerol 3-phosphate (13-methyl-tetradecanoyl, iso-C15) + fa3coa,Iso-C15:0 CoA Isopentadecanoyl-CoA -> CoA + H+ + 1,2-diisopentadecanoyl-sn-glycerol 3-phosphate (13-methyl-tetradecanoyl, iso-C15) | cytosol | 2.3.1.51 | OGQ_RS14475 | -
isopentadecanoyl-phosphatidate cytidylyltransferase | CTP + H+ + 1,2-diisopentadecanoyl-sn-glycerol 3-phosphate (13-methyl-tetradecanoyl, iso-C15) -> CDP-1,2-diisopentadecanoylglycerol (13-methyl-tetradecanoyl, iso-C15) + Diphosphate | cytosol | 2.7.7.41 | OGQ_RS08175 | -
isopentadecanoyl-CDPdiacylglycerolsn-glycerol-3-phosphate 3-phosphatidyltransferase | CDP-1,2-diisopentadecanoylglycerol (13-methyl-tetradecanoyl, iso-C15) + Glycerol 3-phosphate -> CMP + H+ + Phosphatidylglycerophosphate (13-methyltetradecanoyl, iso-C15) | cytosol | 2.7.8.5 | OGQ_RS15175 or OGQ_RS05160 | -
isohexadecanoyl-glycerol-3-phosphate O-acyltransferase | Glycerol 3-phosphate + H+ + fa6coa,Iso-C16:0 CoA Isohexadecanoyl-CoA -> 1-isohexadecanoyl-sn-glycerol 3-phosphate (14-methyl-pentadecanoyl, iso-C16) + CoA | cytosol | 2.3.1.15 | OGQ_RS10940 and OGQ_RS04060 | -
isohexadecanoyl-1-acylglycerol-3-phosphate O-acyltransferase | 1-isohexadecanoyl-sn-glycerol 3-phosphate (14-methyl-pentadecanoyl, iso-C16) + fa6coa,Iso-C16:0 CoA Isohexadecanoyl-CoA -> CoA + H+ + 1,2-diisohexadecanoyl-sn-glycerol 3-phosphate (14-methyl-pentadecanoyl, iso-C16) | cytosol | 2.3.1.51 | OGQ_RS14475 | -
isohexadecanoyl-phosphatidate cytidylyltransferase | CTP + H+ + 1,2-diisohexadecanoyl-sn-glycerol 3-phosphate (14-methyl-pentadecanoyl, iso-C16) -> CDP-1,2-diisohexadecanoylglycerol (14-methyl-pentadecanoyl, iso-C16) + Diphosphate | cytosol | 2.7.7.41 | OGQ_RS08175 | -
isohexadecanoyl-CDPdiacylglycerolsn-glycerol-3-phosphate 3-phosphatidyltransferase | CDP-1,2-diisohexadecanoylglycerol (14-methyl-pentadecanoyl, iso-C16) + Glycerol 3-phosphate -> CMP + H+ + Phosphatidylglycerophosphate (14-methylpentadecanoyl, iso-C16) | cytosol | 2.7.8.5 | OGQ_RS15175 or OGQ_RS05160 | -
isoheptadecanoyl-glycerol-3-phosphate O-acyltransferase | Glycerol 3-phosphate + fa11coa, Iso-C17:0 CoA Isoheptadecanoyl-CoA -> 1-isoheptadecanoyl-sn-glycerol 3-phosphate (15-methyl-hexadecanoyl, iso-C17) + CoA | cytosol | 2.3.1.15 | OGQ_RS04060 and OGQ_RS10940 | -
isoheptadecanoyl-1-acylglycerol-3-phosphate O-acyltransferase | 1-isoheptadecanoyl-sn-glycerol 3-phosphate (15-methyl-hexadecanoyl, iso-C17) + fa11coa, Iso-C17:0 CoA Isoheptadecanoyl-CoA -> CoA + 1,2-diisoheptadecanoyl-sn-glycerol 3-phosphate (15-methyl-hexadecanoyl, iso-C17) | cytosol | 2.3.1.51 | OGQ_RS14475 | -
isoheptadecanoyl-phosphatidate cytidylyltransferase | CTP + H+ + 1,2-diisoheptadecanoyl-sn-glycerol 3-phosphate (15-methyl-hexadecanoyl, iso-C17) -> CDP-1,2-diisoheptadecanoylglycerol (15-methyl-hexadecanoyl, iso-C17) + Diphosphate | cytosol | 2.7.7.41 | OGQ_RS08175 | -
isoheptadecanoyl-CDPdiacylglycerolsn-glycerol-3-phosphate 3-phosphatidyltransferase | CDP-1,2-diisoheptadecanoylglycerol (15-methyl-hexadecanoyl, iso-C17) + Glycerol 3-phosphate -> CMP + H+ + Phosphatidylglycerophosphate (15-methyl-hexadecanoyl, iso-C17) | cytosol | 2.7.8.5 | OGQ_RS15175 or OGQ_RS05160 | -
isoheptadecanoyl-Phosphatidylglycerophosphate phosphohydrolase | H2O + Phosphatidylglycerophosphate (15-methyl-hexadecanoyl, iso-C17) -> Phosphatidylglycerol (15-methyl-hexadecanoyl, iso-C17) + phosphate | cytosol | 3.1.3.27 | - | -
isoheptadecanoyl-CDPdiacylglycerol-serine O-phosphatidyltransferase | CDP-1,2-diisoheptadecanoylglycerol (15-methyl-hexadecanoyl, iso-C17) + L-serine -> CMP + H+ + Phosphatidylserine (15-methyl-hexadecanoyl, iso-C17) | cytosol | 2.7.8.8 | - | -
isoheptadecanoyl-phosphatidylserine decarboxylase | H+ + Phosphatidylserine (15-methyl-hexadecanoyl, iso-C17) -> CO2 + Phosphatidylethanolamine (15-methyl-hexadecanoyl, iso-C17) | cytosol | 4.1.1.65 | - | -
isoheptadecanoyl-phosphatidic acid phosphatase | H2O + 1,2-diisoheptadecanoyl-sn-glycerol 3-phosphate (15-methyl-hexadecanoyl, iso-C17) -> 1,2-Diisoheptadecanoyl-sn-glycerol + phosphate | cytosol | 3.1.3.4 | - | -
isoheptadecanoyl-Diacylglycerol kinase | 1,2-Diisoheptadecanoyl-sn-glycerol + ATP -> ADP + H+ + 1,2-diisoheptadecanoyl-sn-glycerol 3-phosphate (15-methyl-hexadecanoyl, iso-C17) | cytosol | 2.7.1.107 | OGQ_RS07260 | -
glycerol-3-phosphate cytidylyltransferase | CTP + Glycerol 3-phosphate + H+ -> CDPglycerol + Diphosphate | cytosol | 2.7.7.39 | - | -
Glycerol-3-Phosphate Dehydrogenase (NAD) | Glycerol 3-phosphate + NAD+ <-> Dihydroxyacetone phosphate + H+ + NADH | cytosol | 1.1.1.94 | OGQ_RS13565 or OGQ_RS07110 | -
glycerol-3-phosphate dehydrogenase (NADP) | Glycerol 3-phosphate + NADP+ -> Dihydroxyacetone phosphate + H+ + NADPH | cytosol | 1.1.1.94 | OGQ_RS07110 or OGQ_RS13565 | -
glycerol 3 phosphate oxidase | Glycerol 3-phosphate + O2 -> Dihydroxyacetone phosphate + Hydrogen peroxide | cytosol | 1.1.3.21 | OGQ_RS05145 | -
Phosphatidylserine syntase (n-C18:0) | CDP-1,2-dioctadecanoylglycerol + L-serine -> CMP + H+ + phosphatidylserine (dioctadecanoyl, n-C18:0) | cytosol | 2.7.8.8 | - | -
Phosphatidylserine decarboxylase (n-C18:0) | H+ + phosphatidylserine (dioctadecanoyl, n-C18:0) -> CO2 + phosphatidylethanolamine (dioctadecanoyl, n-C18:0) | cytosol | 4.1.1.65 | - | -
apolipoprotein N acyl transferase | Acetyl-CoA + H2O + 2,3,4,5-Tetrahydrodipicolinate <-> N Acetyl L 2 amino 6 oxopimelate + CoA | cytosol | 2.3.1.- | 1138889.3.2560.peg or 1138889.3.446.peg | -
diacylglycerol kinase (n-C12:0) | 1,2-Diacyl-sn-glycerol (didodecanoyl, n-C12:0) + ATP -> ADP + H+ + 1,2-didodecanoyl-sn-glycerol 3-phosphate | cytosol | 2.7.1.107 | OGQ_RS07260 | -
diacylglycerol kinase (n-C14:0) | 1,2-Diacyl-sn-glycerol (ditetradecanoyl, n-C14:0) + ATP -> ADP + H+ + 1,2-ditetradecanoyl-sn-glycerol 3-phosphate | cytosol | 2.7.1.107 | OGQ_RS07260 | -
diacylglycerol kinase (n-C14:1) | 1,2-Diacyl-sn-glycerol (ditetradec-7-enoyl, n-C14:1) + ATP -> ADP + H+ + 1,2-ditetradec-7-enoyl-sn-glycerol 3-phosphate | cytosol | 2.7.1.107 | OGQ_RS07260 | -
diacylglycerol kinase (n-C16:0) | 1,2-Diacyl-sn-glycerol (dihexadecanoyl, n-C16:0) + ATP -> ADP + H+ + 1,2-dihexadecanoyl-sn-glycerol 3-phosphate | cytosol | 2.7.1.107 | OGQ_RS07260 | -
diacylglycerol kinase (n-C16:1) | 1,2-Diacyl-sn-glycerol (dihexadec-9-enoyl, n-C16:1) + ATP -> ADP + H+ + 1,2-dihexadec-9-enoyl-sn-glycerol 3-phosphate | cytosol | 2.7.1.107 | OGQ_RS07260 | -
diacylglycerol kinase (n-C18:0) | 1,2-Diacyl-sn-glycerol (dioctadecanoyl, n-C18:0) + ATP -> ADP + H+ + 1,2-dioctadecanoyl-sn-glycerol 3-phosphate | cytosol | 2.7.1.107 | OGQ_RS07260 | -
diacylglycerol kinase (n-C18:1) | 1,2-Diacyl-sn-glycerol (dioctadec-11-enoyl, n-C18:1) + ATP -> ADP + H+ + 1,2-dioctadec-11-enoyl-sn-glycerol 3-phosphate | cytosol | 2.7.1.107 | OGQ_RS07260 | -
Glycerophosphodiester Phosphodiesterase (Glycerophosphocholine) | sn-Glycero-3-phosphocholine + H2O -> Choline + Glycerol 3-phosphate + H+ | cytosol | 3.1.4.2, 3.1.4.46 | OGQ_RS07950 or OGQ_RS13145 | -
Glycerophosphodiester phosphodiesterase (Glycerophosphoethanolamine) | sn-Glycero-3-phosphoethanolamine + H2O -> Ethanolamine + Glycerol 3-phosphate + H+ | cytosol | 3.1.4.46 | OGQ_RS13145 or OGQ_RS07950 | -
Glycerophosphodiester phosphodiesterase (Glycerophosphoglycerol) | Glycerophosphoglycerol + H2O -> Glycerol 3-phosphate + Glycerol + H+ | cytosol | 3.1.4.46 | OGQ_RS07950 or OGQ_RS13145 | -
anteisopentadecanoyl-Diacylglycerol kinase | 1,2-Dianteisopentadecanoyl-sn-glycerol + ATP -> ADP + H+ + 1,2-dianteisopentadecanoyl-sn-glycerol 3-phosphate (12-methyl-tetradecanoyl, anteiso-C15) | cytosol | 2.7.1.107 | OGQ_RS07260 | -
isohexadecanoyl-Diacylglycerol kinase | 1,2-Diisohexadecanoyl-sn-glycerol + ATP -> ADP + H+ + 1,2-diisohexadecanoyl-sn-glycerol 3-phosphate (14-methyl-pentadecanoyl, iso-C16) | cytosol | 2.7.1.107 | OGQ_RS07260 | -
isopentadecanoyl-Diacylglycerol kinase | 1,2-Diisopentadecanoyl-sn-glycerol + ATP -> ADP + H+ + 1,2-diisopentadecanoyl-sn-glycerol 3-phosphate (13-methyl-tetradecanoyl, iso-C15) | cytosol | 2.7.1.107 | OGQ_RS07260 | -
isotetradecanoyl-Diacylglycerol kinase | 1,2-Diisotetradecanoyl-sn-glycerol + ATP -> ADP + H+ + 1,2-diisotetradecanoyl-sn-glycerol 3-phosphate (12-methyl-tridecanoyl, iso-C14) | cytosol | 2.7.1.107 | OGQ_RS07260 | -

Genes: OGQ_RS04985, OGQ_RS11985, OGQ_RS14475, 1138889.3.2560.peg, 1138889.3.446.peg, OGQ_RS07035, OGQ_RS11290, OGQ_RS07260, OGQ_RS08175, OGQ_RS10940, OGQ_RS04060, OGQ_RS13565, OGQ_RS07110, OGQ_RS05145, OGQ_RS13715, OGQ_RS09210, OGQ_RS05140, OGQ_RS07950, OGQ_RS13145, OGQ_RS05160, OGQ_RS15175

Subsystem: Glycerophospholipid metabolism